A KEGG organism pathway
Organism: Apis mellifera (honey bee) (Eukaryotes > Animals > Insects > Hymenoptera) (part 1 of 2)
Genes are placed on KEGG's reference pathway by orthology. The organism may not use every step.

[Reaction sequence 1]
1. Glycine <=> 5-Aminolevulinate. Succinyl-CoA + Glycine <=> 5-Aminolevulinate + CoA + CO2 (R00830, EC 2.3.1.37). Catalysed by 5-aminolevulinate synthase: Alas (413228).
2. 5-Aminolevulinate <=> Porphobilinogen. 2 5-Aminolevulinate <=> Porphobilinogen + 2 H2O (R00036, EC 4.2.1.24). Catalysed by porphobilinogen synthase: 413708.
3. Porphobilinogen <=> Hydroxymethylbilane. 4 Porphobilinogen + H2O <=> Hydroxymethylbilane + 4 Ammonia (R00084, EC 2.5.1.61). Catalysed by hydroxymethylbilane synthase: l(3)02640 (551872).
4. Hydroxymethylbilane <=> Uroporphyrinogen III. Hydroxymethylbilane <=> Uroporphyrinogen III + H2O (R03165, EC 4.2.1.75). Catalysed by uroporphyrinogen-III synthase: Uros1 (408847).
5. Uroporphyrinogen III <=> Coproporphyrinogen III. Uroporphyrinogen III <=> Coproporphyrinogen III + 4 CO2 (R03197, EC 4.1.1.37). Catalysed by uroporphyrinogen decarboxylase: Urod (726501).
6. Coproporphyrinogen III <=> Protoporphyrinogen IX. Coproporphyrinogen III + Oxygen <=> Protoporphyrinogen IX + 2 CO2 + 2 H2O (R03220, EC 1.3.3.3). Catalysed by coproporphyrinogen III oxidase: Coprox (552084).
7. Protoporphyrinogen IX <=> Protoporphyrin. Protoporphyrinogen IX + 3 Oxygen <=> Protoporphyrin + 3 Hydrogen peroxide (R03222, EC 1.3.3.4). Catalysed by protoporphyrinogen/coproporphyrinogen III oxidase: Ppox (552482).
8. Protoporphyrin <=> Heme. Protoporphyrin + Fe2+ <=> Heme + 2 H+ (R00310, EC 4.98.1.1). Catalysed by protoporphyrin/coproporphyrin ferrochelatase: FeCH (409922).

[Reaction sequence 2]
1. Acetyl-CoA <=> Acetoacetyl-CoA. 2 Acetyl-CoA <=> CoA + Acetoacetyl-CoA (R00238, EC 2.3.1.16, 2.3.1.9). Catalysed by acetyl-CoA C-acetyltransferase: Acat2 (551395), Acat1 (726218); acetyl-CoA acyltransferase 2: yip2 (408291); acetyl-CoA acyltransferase: Mtpbeta (551775).
2. Acetoacetyl-CoA + Acetyl-CoA <=> (S)-3-Hydroxy-3-methylglutaryl-CoA. (S)-3-Hydroxy-3-methylglutaryl-CoA + CoA <=> Acetyl-CoA + H2O + Acetoacetyl-CoA (R01978, EC 2.3.3.10). Catalysed by hydroxymethylglutaryl-CoA synthase: 413763.
3. (S)-3-Hydroxy-3-methylglutaryl-CoA <=> (R)-Mevalonate. (R)-Mevalonate + CoA + 2 NADP+ <=> (S)-3-Hydroxy-3-methylglutaryl-CoA + 2 NADPH + 2 H+ (R02082, EC 1.1.1.34). Catalysed by hydroxymethylglutaryl-CoA reductase (NADPH): Hmgcr (550724).
4. (R)-Mevalonate <=> (R)-5-Phosphomevalonate. ATP + (R)-Mevalonate <=> ADP + (R)-5-Phosphomevalonate (R02245, EC 2.7.1.36). Catalysed by mevalonate kinase: gny (552163).
5. (R)-5-Phosphomevalonate <=> (R)-5-Diphosphomevalonate. ATP + (R)-5-Phosphomevalonate <=> ADP + (R)-5-Diphosphomevalonate (R03245, EC 2.7.4.2). Catalysed by phosphomevalonate kinase: 725018.
6. (R)-5-Diphosphomevalonate <=> Isopentenyl diphosphate. ATP + (R)-5-Diphosphomevalonate <=> ADP + Orthophosphate + Isopentenyl diphosphate + CO2 (R01121, EC 4.1.1.33). Catalysed by diphosphomevalonate decarboxylase: Mvd (725817).
7. Isopentenyl diphosphate <=> Dimethylallyl diphosphate (R01123, EC 5.3.3.2). Catalysed by isopentenyl-diphosphate Delta-isomerase: Idi (725363).

[Reaction sequence 3]
1. Dimethylallyl diphosphate + Isopentenyl diphosphate <=> Geranyl diphosphate. Dimethylallyl diphosphate + Isopentenyl diphosphate <=> Diphosphate + Geranyl diphosphate (R01658, EC 2.5.1.1). Catalysed by farnesyl diphosphate synthase: 102654683, 107965814, 551189, 551910, 726859, 726969, 727618; geranylgeranyl diphosphate synthase, type III: qm (727189).
2. Geranyl diphosphate + Isopentenyl diphosphate <=> trans,trans-Farnesyl diphosphate. Geranyl diphosphate + Isopentenyl diphosphate <=> Diphosphate + trans,trans-Farnesyl diphosphate (R02003, EC 2.5.1.10). Catalysed by farnesyl diphosphate synthase: 102654683, 107965814, 551189, 551910, 726859, 726969, 727618; geranylgeranyl diphosphate synthase, type III: qm.
3. trans,trans-Farnesyl diphosphate + Isopentenyl diphosphate <=> Geranylgeranyl diphosphate. trans,trans-Farnesyl diphosphate + Isopentenyl diphosphate <=> Diphosphate + Geranylgeranyl diphosphate (R02061, EC 2.5.1.29). Catalysed by geranylgeranyl diphosphate synthase, type III: qm.

[Reaction sequence 4 (genes listed for only part of it)]
1. D-Ribulose 1,5-bisphosphate <=> 2-Phosphoglycolate + 3-Phospho-D-glycerate. Reaction R03140. No gene is listed for this step.
2. 2-Phosphoglycolate <=> Glycolate. 2-Phosphoglycolate + H2O <=> Glycolate + Orthophosphate (R01334, EC 3.1.3.18). Catalysed by phosphoglycolate phosphatase: 410071.
3. Glycolate + Oxygen <=> Glyoxylate + Hydrogen peroxide (R00475, EC 1.1.3.15). Catalysed by (S)-2-hydroxy-acid oxidase: Hao (552771).
4. Hydrogen peroxide <=> Oxygen. 2 Hydrogen peroxide <=> Oxygen + 2 H2O (R00009, EC 1.11.1.6). Catalysed by catalase: Cat (443552).
5. From the product of step 3: Glyoxylate + L-Glutamate <=> 2-Oxoglutarate + Glycine. Glycine + 2-Oxoglutarate <=> Glyoxylate + L-Glutamate (R00372, EC 2.6.1.44). Catalysed by alanine-glyoxylate transaminase / (R)-3-amino-2-methylpropionate-pyruvate transaminase: 100576186; alanine-glyoxylate transaminase / serine-glyoxylate transaminase / serine-pyruvate transaminase: Agxt (413678).
Alternative to step 5: Glyoxylate => Glycine. L-Alanine + Glyoxylate <=> Pyruvate + Glycine (R00369, EC 2.6.1.44). Catalysed by alanine-glyoxylate transaminase / (R)-3-amino-2-methylpropionate-pyruvate transaminase: 100576186; alanine-glyoxylate transaminase / serine-glyoxylate transaminase / serine-pyruvate transaminase: Agxt.
6. Glycine <=> L-Serine. 5,10-Methylenetetrahydrofolate + Glycine + H2O <=> Tetrahydrofolate + L-Serine (R00945, EC 2.1.2.1). Catalysed by glycine hydroxymethyltransferase: Shmt (411796).
7. L-Serine + Glyoxylate <=> Hydroxypyruvate + Glycine (R00588, EC 2.6.1.45). Catalysed by alanine-glyoxylate transaminase / serine-glyoxylate transaminase / serine-pyruvate transaminase: Agxt.
8. Hydroxypyruvate <=> D-Glycerate. D-Glycerate + NAD+ <=> Hydroxypyruvate + NADH + H+ (R01388, EC 1.1.1.81). Catalysed by glyoxylate/hydroxypyruvate reductase: 410042, 551667. Alternatively: D-Glycerate + NADP+ <=> Hydroxypyruvate + NADPH + H+ (R01392, EC 1.1.1.79, 1.1.1.81). Catalysed by glyoxylate/hydroxypyruvate reductase: 410042, 551667.
9. D-Glycerate <=> 3-Phospho-D-glycerate. Reaction R01514. No gene is listed for this step.
10. From the product of step 7: Glycine <=> Ammonia. Glycine + Tetrahydrofolate + NAD+ <=> 5,10-Methylenetetrahydrofolate + Ammonia + CO2 + NADH + H+ (R01221, EC 1.4.1.27). Catalysed by glycine cleavage system P protein (glycine dehydrogenase): 100577053; dihydrolipoyl dehydrogenase: 102655391, 551039; glycine cleavage system T protein (aminomethyltransferase): 410550; glycine cleavage system H protein: ppl (113219111).

[Reaction sequence 5 (genes listed for only part of it)]
1. Acetyl-CoA + Oxaloacetate <=> Citrate. Citrate + CoA <=> Acetyl-CoA + H2O + Oxaloacetate (R00351, EC 2.3.3.1). Catalysed by citrate synthase: Pcl (406080), kdn (410059).
2. Citrate <=> cis-Aconitate. Citrate <=> cis-Aconitate + H2O (R01325, EC 4.2.1.3). Catalysed by aconitate hydratase: 408446, 409485.
3. cis-Aconitate <=> Isocitrate. Isocitrate <=> cis-Aconitate + H2O (R01900, EC 4.2.1.3). Catalysed by aconitate hydratase: 408446, 409485.
4. Isocitrate <=> Glyoxylate. Reaction R00479. No gene is listed for this step.
5. Acetyl-CoA + Glyoxylate => (S)-Malate. Reaction R00472 or R00473 then R10612. No gene is listed for this step.
6. (S)-Malate <=> Oxaloacetate. (S)-Malate + NAD+ <=> Oxaloacetate + NADH + H+ (R00342, EC 1.1.1.37). Catalysed by malate dehydrogenase: 100576801, Mdh1 (411014); malate dehydrogenase: Mdh2 (408950), 725281, 726838.

[Reaction sequence 6 (genes listed for only part of it)]
1. Ammonia <=> L-Glutamine. ATP + L-Glutamate + Ammonia <=> ADP + Orthophosphate + L-Glutamine (R00253, EC 6.3.1.2). Catalysed by glutamine synthetase: Gs2 (410066).
2. L-Glutamine <=> Carbamoyl phosphate. 2 ATP + L-Glutamine + HCO3- + H2O <=> 2 ADP + Orthophosphate + L-Glutamate + Carbamoyl phosphate (R00575, EC 6.3.5.5). Catalysed by carbamoyl-phosphate synthase / aspartate carbamoyltransferase / dihydroorotase: rudimentary (410408).
3. Carbamoyl phosphate <=> L-Citrulline. Reaction R01398. No gene is listed for this step.
4. L-Citrulline <=> N-(L-Arginino)succinate. ATP + L-Citrulline + L-Aspartate <=> AMP + Diphosphate + N-(L-Arginino)succinate (R01954, EC 6.3.4.5). Catalysed by argininosuccinate synthase: Ass (412923).
5. N-(L-Arginino)succinate <=> L-Arginine. N-(L-Arginino)succinate <=> Fumarate + L-Arginine (R01086, EC 4.3.2.1). Catalysed by argininosuccinate lyase: Argl (551670).
6. L-Arginine <=> CO2 + Ammonia. Reaction R13308. No gene is listed for this step.

[Further reactions]
4,4-Dimethyl-5alpha-cholesta-8,14,24-trien-3beta-ol <=> 14-Demethyllanosterol. 14-Demethyllanosterol + NADP+ <=> 4,4-Dimethyl-5alpha-cholesta-8,14,24-trien-3beta-ol + NADPH + H+ (R05639, EC 1.3.1.70). Catalysed by Delta14-sterol reductase (lamin-B receptor): LBR (724925).
OPC8-CoA <=> trans-2-Enoyl-OPC8-CoA. OPC8-CoA + FAD <=> trans-2-Enoyl-OPC8-CoA + FADH2 (R07888, EC 1.3.3.6). Catalysed by acyl-CoA oxidase: 412020, 552757.
OPC6-CoA <=> trans-2-Enoyl-OPC6-CoA. OPC6-CoA + FAD <=> trans-2-Enoyl-OPC6-CoA + FADH2 (R07892, EC 1.3.3.6). Catalysed by acyl-CoA oxidase: 412020, 552757.
OPC4-CoA <=> trans-2-Enoyl-OPC4-CoA. OPC4-CoA + FAD <=> trans-2-Enoyl-OPC4-CoA + FADH2 (R07896, EC 1.3.3.6). Catalysed by acyl-CoA oxidase: 412020, 552757.
4-Coumarate <=> p-Coumaroyl-CoA. ATP + 4-Coumarate + CoA <=> AMP + Diphosphate + p-Coumaroyl-CoA (R01616, EC 6.2.1.12). Catalysed by 4-coumarate--CoA ligase: 411105, 726040, 726362, 726625.
3-Methyl-2-oxobutanoic acid <=> L-Valine. L-Valine + 2-Oxoglutarate <=> 3-Methyl-2-oxobutanoic acid + L-Glutamate (R01214, EC 2.6.1.42). Catalysed by branched-chain amino acid aminotransferase: Bcat (412889).
(S)-3-Methyl-2-oxopentanoic acid <=> L-Isoleucine. L-Isoleucine + 2-Oxoglutarate <=> (S)-3-Methyl-2-oxopentanoic acid + L-Glutamate (R02199, EC 2.6.1.42). Catalysed by branched-chain amino acid aminotransferase: Bcat.
L-Glutamate <=> L-Glutamyl-tRNA(Glu). tRNA(Glu) + L-Glutamate + ATP <=> L-Glutamyl-tRNA(Glu) + Diphosphate + AMP (R05578, EC 6.1.1.17). Catalysed by glutamyl-tRNA synthetase: GluRS-m (411707); bifunctional glutamyl/prolyl-tRNA synthetase: GluProRS (725395).
Riboflavin <=> FMN. ATP + Riboflavin <=> ADP + FMN (R00549, EC 2.7.1.26). Catalysed by riboflavin kinase: Rfk (552134).
FMN <=> FAD. ATP + FMN <=> Diphosphate + FAD (R00161, EC 2.7.7.2). Catalysed by FAD synthetase: 100576660, 102655648.
4-Hydroxybenzoate + all-trans-Polyprenyl diphosphate <=> 4-Hydroxy-3-polyprenylbenzoate. all-trans-Polyprenyl diphosphate + 4-Hydroxybenzoate <=> 4-Hydroxy-3-polyprenylbenzoate + Diphosphate (R05000, EC 2.5.1.39). Catalysed by 4-hydroxybenzoate polyprenyltransferase: Coq2 (724350).
2-Methoxy-6-all-trans-polyprenyl-1,4-benzoquinol <=> 5-Methoxy-2-methyl-3-(all-trans-polyprenyl)benzene-1,4-diol. S-Adenosyl-L-methionine + 2-Methoxy-6-all-trans-polyprenyl-1,4-benzoquinol <=> S-Adenosyl-L-homocysteine + 5-Methoxy-2-methyl-3-(all-trans-polyprenyl)benzene-1,4-diol (R09737, EC 2.1.1.201). Catalysed by 2-methoxy-6-polyprenyl-1,4-benzoquinol methylase: Coq5 (413255).
5-Methoxy-2-methyl-3-(all-trans-polyprenyl)benzene-1,4-diol <=> 3-Demethylubiquinol. 5-Methoxy-2-methyl-3-(all-trans-polyprenyl)benzene-1,4-diol + Reduced acceptor + Oxygen <=> 3-Demethylubiquinol + Acceptor + H2O (R12067, EC 1.14.99.60). Catalysed by 3-demethoxyubiquinol 3-hydroxylase: Coq7 (409224).
D-Fructose 6-phosphate <=> D-Mannose 6-phosphate. D-Mannose 6-phosphate <=> D-Fructose 6-phosphate (R00772, EC 5.3.1.8). Catalysed by mannose-6-phosphate isomerase: Mpi (551447).
D-Mannose 6-phosphate <=> D-Mannose 1-phosphate (R01818, EC 5.4.2.8). Catalysed by phosphomannomutase: Pmm2 (550926).
D-Mannose 1-phosphate <=> GDP-mannose. GTP + D-Mannose 1-phosphate <=> Diphosphate + GDP-mannose (R00885, EC 2.7.7.13). Catalysed by mannose-1-phosphate guanylyltransferase: Gmppb (409329), Gmppa (413435).
L-Methionine <=> S-Adenosyl-L-methionine. Orthophosphate + Diphosphate + S-Adenosyl-L-methionine <=> ATP + L-Methionine + H2O (R00177, EC 2.5.1.6). Catalysed by S-adenosylmethionine synthetase: Sam-S (551102).
L-Tryptophan <=> Tryptamine. L-Tryptophan <=> Tryptamine + CO2 (R00685, EC 4.1.1.105, 4.1.1.28). Catalysed by aromatic-L-amino-acid/L-tryptophan decarboxylase: 410638, 410639.
Amylose <=> Starch (R02110, EC 2.4.1.18). Catalysed by 1,4-alpha-glucan branching enzyme: AGBE (727168).
L-Aspartate <=> beta-Alanine. L-Aspartate <=> beta-Alanine + CO2 (R00489, EC 4.1.1.11, 4.1.1.15). Catalysed by glutamate decarboxylase: Gad1 (408432); sulfinoalanine decarboxylase / aspartate 1-decarboxylase: 408509, 409063, black (411771).
Phenylpyruvate <=> L-Phenylalanine. L-Phenylalanine + 2-Oxoglutarate <=> Phenylpyruvate + L-Glutamate (R00694, EC 2.6.1.1, 2.6.1.5). Catalysed by tyrosine aminotransferase: Tat (725204); aspartate aminotransferase, cytoplasmic: Got1 (727622); aspartate aminotransferase, mitochondrial: Got2 (412675).
trans,trans-Farnesyl diphosphate <=> ditrans,polycis-Polyprenyl diphosphate. trans,trans-Farnesyl diphosphate + n Isopentenyl diphosphate <=> ditrans,polycis-Polyprenyl diphosphate + n Diphosphate (R05556, EC 2.5.1.87). Catalysed by ditrans,polycis-polyprenyl diphosphate synthase: Dhdds (551358); dehydrodolichyl diphosphate syntase complex subunit NUS1: Tango14 (724564).
trans,trans-Farnesyl diphosphate <=> all-trans-Decaprenyl diphosphate. trans,trans-Farnesyl diphosphate + 7 Isopentenyl diphosphate <=> all-trans-Decaprenyl diphosphate + 7 Diphosphate (R09249, EC 2.5.1.91). Catalysed by decaprenyl-diphosphate synthase subunit 1: qless (412735); decaprenyl-diphosphate synthase subunit 2: Pdss2 (551463).
trans,trans-Farnesyl diphosphate <=> S-Farnesyl protein. trans,trans-Farnesyl diphosphate + Protein-cysteine <=> S-Farnesyl protein + Diphosphate (R09844, EC 2.5.1.58). Catalysed by protein farnesyltransferase subunit beta: Fntb (102656263); protein farnesyltransferase/geranylgeranyltransferase type-1 subunit alpha: Fnta (551732).
S-Farnesyl protein <=> Protein C-terminal S-farnesyl-L-cysteine. S-Farnesyl protein + H2O <=> Protein C-terminal S-farnesyl-L-cysteine + Peptide (R09845, EC 3.4.24.84). Catalysed by STE24 endopeptidase: 551466; intramembrane prenyl-peptidase: Sras (409333).
Protein C-terminal S-farnesyl-L-cysteine <=> Protein C-terminal S-farnesyl-L-cysteine methyl ester. S-Adenosyl-L-methionine + Protein C-terminal S-farnesyl-L-cysteine <=> S-Adenosyl-L-homocysteine + Protein C-terminal S-farnesyl-L-cysteine methyl ester (R04496, EC 2.1.1.100). Catalysed by protein-S-isoprenylcysteine O-methyltransferase: ste14 (726380).
Farnesylcysteine <=> 2-trans,6-trans-Farnesal. Farnesylcysteine + Oxygen + H2O <=> 2-trans,6-trans-Farnesal + L-Cysteine + Hydrogen peroxide (R09562, EC 1.8.3.5, 1.8.3.6). Catalysed by prenylcysteine oxidase / farnesylcysteine lyase: 412611.
Acyl-carrier protein + Malonyl-CoA <=> Malonyl-[acyl-carrier protein]. Malonyl-CoA + Acyl-carrier protein <=> CoA + Malonyl-[acyl-carrier protein] (R01626, EC 2.3.1.39). Catalysed by [acyl-carrier-protein] S-malonyltransferase: beg (412286).
Acetyl-CoA + Oxaloacetate <=> Citrate. ATP + Citrate + CoA <=> ADP + Orthophosphate + Acetyl-CoA + Oxaloacetate (R00352, EC 2.3.3.8). Catalysed by ATP citrate (pro-S)-lyase: ATPCL (550686).
Acetyl-CoA <=> Malonyl-CoA. ATP + Acetyl-CoA + HCO3- <=> ADP + Orthophosphate + Malonyl-CoA (R00742, EC 6.4.1.2). Catalysed by acetyl-CoA carboxylase / biotin carboxylase 1: ACC (552286).
Acetaldehyde <=> Acetate. Acetaldehyde + NAD+ + H2O <=> Acetate + NADH + H+ (R00710, EC 1.2.1.3). Catalysed by aldehyde dehydrogenase (NAD+): 408559, Aldh (550687); aldehyde dehydrogenase family 7 member A1: Aldh7A1 (411140).
Acetate <=> Acetyl-CoA. ATP + Acetate + CoA <=> AMP + Diphosphate + Acetyl-CoA (R00235, EC 6.2.1.1). Catalysed by acetyl-CoA synthetase: AcCoAS (409624).
Propanoyl-CoA + Acetyl-CoA <=> 2-Methylacetoacetyl-CoA. Propanoyl-CoA + Acetyl-CoA <=> CoA + 2-Methylacetoacetyl-CoA (R00927, EC 2.3.1.16). Catalysed by acetyl-CoA acyltransferase 2: yip2; acetyl-CoA acyltransferase: Mtpbeta.
trans-Cinnamate <=> Cinnamoyl-CoA. ATP + trans-Cinnamate + CoA <=> AMP + Diphosphate + Cinnamoyl-CoA (R02255, EC 6.2.1.12). Catalysed by 4-coumarate--CoA ligase: 411105, 726040, 726362, 726625.
Acetaldehyde <=> Acetate. Acetaldehyde + NADP+ + H2O <=> Acetate + NADPH + H+ (R00711, EC 1.2.1.5). Catalysed by aldehyde dehydrogenase (NAD(P)+): Aldh-III (411822).
Very-long-chain acyl-CoA + Malonyl-CoA <=> Very-long-chain 3-oxoacyl-CoA. Very-long-chain acyl-CoA + Malonyl-CoA <=> Very-long-chain 3-oxoacyl-CoA + CO2 + CoA (R10825, EC 2.3.1.199). Catalysed by elongation of very long chain fatty acids protein 6: 113219003, 113219005, 725031, 725842; elongation of very long chain fatty acids protein 1: 100578829; elongation of very long chain fatty acids protein 4: 411692, bond (552205); elongation of very long chain fatty acids protein 7: 100578829, 409638, 413789, 550828, sit (551938), 724552, 724867.
Malonyl-CoA <=> Dodecanoyl-[acyl-carrier protein]. Malonyl-CoA + Acetyl-CoA <=> Dodecanoyl-[acyl-carrier protein] (R11671). Catalysed by [acyl-carrier-protein] S-malonyltransferase: beg.
4-Hydroxybenzoate + all-trans-Nonaprenyl diphosphate <=> 3-Nonaprenyl-4-hydroxybenzoate. all-trans-Nonaprenyl diphosphate + 4-Hydroxybenzoate <=> Diphosphate + 3-Nonaprenyl-4-hydroxybenzoate (R07273, EC 2.5.1.39). Catalysed by 4-hydroxybenzoate polyprenyltransferase: Coq2.
L-Aspartate <=> Oxaloacetate. L-Aspartate + 2-Oxoglutarate <=> Oxaloacetate + L-Glutamate (R00355, EC 2.6.1.1). Catalysed by aspartate aminotransferase, cytoplasmic: Got1; aspartate aminotransferase, mitochondrial: Got2.
Pyruvate <=> Phosphoenolpyruvate. ATP + Pyruvate <=> ADP + Phosphoenolpyruvate (R00200, EC 2.7.1.40). Catalysed by pyruvate kinase: 413112, 552007.
Pyruvate <=> Acetyl-CoA. Pyruvate + CoA + NAD+ <=> Acetyl-CoA + CO2 + NADH + H+ (R00209, EC 1.2.1.104). Catalysed by pyruvate dehydrogenase E1 component subunit alpha: 100578735, 551103; pyruvate dehydrogenase E1 component subunit beta: Pdhb (408654), 412522; dihydrolipoyl dehydrogenase: 102655391, 551039; pyruvate dehydrogenase E2 component (dihydrolipoyllysine-residue acetyltransferase): muc (100576646), 551631.
Oxaloacetate <=> Phosphoenolpyruvate. GTP + Oxaloacetate <=> GDP + Phosphoenolpyruvate + CO2 (R00431, EC 4.1.1.32). Catalysed by phosphoenolpyruvate carboxykinase (GTP): 412843.
Oxaloacetate <=> Phosphoenolpyruvate. ITP + Oxaloacetate <=> IDP + Phosphoenolpyruvate + CO2 (R00726, EC 4.1.1.32). Catalysed by phosphoenolpyruvate carboxykinase (GTP): 412843.
Caffeate <=> Caffeoyl-CoA. ATP + Caffeate + CoA <=> AMP + Diphosphate + Caffeoyl-CoA (R01943, EC 6.2.1.12). Catalysed by 4-coumarate--CoA ligase: 411105, 726040, 726362, 726625.
Ferulate <=> Feruloyl-CoA. ATP + Ferulate + CoA <=> AMP + Diphosphate + Feruloyl-CoA (R02194, EC 6.2.1.12). Catalysed by 4-coumarate--CoA ligase: 411105, 726040, 726362, 726625.
Sinapyl alcohol <=> Syringyl lignin (R03919, EC 1.11.1.7). Catalysed by peroxidase: Tpx-4 (551975); peroxiredoxin 6: Prx6a (411852).
Sinapate <=> Sinapoyl-CoA. ATP + Sinapate + CoA <=> AMP + Diphosphate + Sinapoyl-CoA (R02221, EC 6.2.1.12). Catalysed by 4-coumarate--CoA ligase: 411105, 726040, 726362, 726625.
5-Hydroxyferulic acid <=> 5-Hydroxyferuloyl-CoA. 5-Hydroxyferulic acid + CoA + ATP <=> 5-Hydroxyferuloyl-CoA + AMP + Diphosphate (R06583, EC 6.2.1.12). Catalysed by 4-coumarate--CoA ligase: 411105, 726040, 726362, 726625.
3,4-Dihydroxy-L-phenylalanine <=> Dopamine. 3,4-Dihydroxy-L-phenylalanine <=> Dopamine + CO2 (R02080, EC 4.1.1.28). Catalysed by aromatic-L-amino-acid/L-tryptophan decarboxylase: 410638, 410639.
L-Tyrosine <=> 3,4-Dihydroxy-L-phenylalanine. L-Tyrosine + Oxygen <=> 3,4-Dihydroxy-L-phenylalanine + H2O (R00731, EC 1.14.18.1). Catalysed by tyrosinase: PPO (406155).
L-Tyrosine <=> 3-(4-Hydroxyphenyl)pyruvate. L-Tyrosine + 2-Oxoglutarate <=> 3-(4-Hydroxyphenyl)pyruvate + L-Glutamate (R00734, EC 2.6.1.1, 2.6.1.5). Catalysed by tyrosine aminotransferase: Tat; aspartate aminotransferase, cytoplasmic: Got1; aspartate aminotransferase, mitochondrial: Got2.
L-Tyrosine <=> Tyramine. L-Tyrosine <=> Tyramine + CO2 (R00736, EC 4.1.1.28). Catalysed by aromatic-L-amino-acid/L-tryptophan decarboxylase: 410638, 410639.
Tyramine <=> Dopamine. Tyramine + Oxygen + NADH + H+ <=> Dopamine + NAD+ + H2O (R02383, EC 1.14.18.1). Catalysed by tyrosinase: PPO.
L-Tyrosine <=> 3,4-Dihydroxy-L-phenylalanine. L-Tyrosine + Tetrahydrobiopterin + Oxygen <=> 3,4-Dihydroxy-L-phenylalanine + 4a-Hydroxytetrahydrobiopterin (R07212, EC 1.14.16.2). Catalysed by tyrosine 3-monooxygenase: ple (408930).
Coniferyl alcohol <=> Guaiacyl lignin (R02596, EC 1.11.1.7). Catalysed by peroxidase: Tpx-4; peroxiredoxin 6: Prx6a.
4-Coumaryl alcohol <=> p-Hydroxyphenyl lignin (R04007, EC 1.11.1.7). Catalysed by peroxidase: Tpx-4; peroxiredoxin 6: Prx6a.
Dimethylallyl diphosphate <=> tRNA containing 6-isopentenyladenosine. Dimethylallyl diphosphate + tRNA adenine <=> Diphosphate + tRNA containing 6-isopentenyladenosine (R01122, EC 2.5.1.75). Catalysed by tRNA dimethylallyltransferase: 724336.
Menaquinol <=> 2,3-Epoxymenaquinone. 2,3-Epoxymenaquinone + Gla protein + H2O <=> Menaquinol + Gla protein precursor + CO2 + Oxygen (R09991, EC 4.1.1.90). Catalysed by vitamin K-dependent gamma-carboxylase: 551869.
Menaquinone <=> 2,3-Epoxymenaquinone. 2,3-Epoxymenaquinone + Dithiothreitol <=> Menaquinone + Oxidized dithiothreitol + H2O (R09992, EC 1.17.4.4). Catalysed by vitamin-K-epoxide reductase (warfarin-sensitive): Vkor (724791).
Phylloquinone <=> Vitamin K1 epoxide. Phylloquinone + Oxidized dithiothreitol + H2O <=> Vitamin K1 epoxide + Dithiothreitol (R03511, EC 1.17.4.4). Catalysed by vitamin-K-epoxide reductase (warfarin-sensitive): Vkor.
Phylloquinol <=> Vitamin K1 epoxide. Gla protein + Vitamin K1 epoxide + H2O <=> Gla protein precursor + Phylloquinol + CO2 + Oxygen (R05144, EC 4.1.1.90). Catalysed by vitamin K-dependent gamma-carboxylase: 551869.
L-Histidine <=> Histamine. L-Histidine <=> Histamine + CO2 (R01167, EC 4.1.1.22). Catalysed by histidine decarboxylase: Hdc (408587).
L-Glutamate <=> 2-Oxoglutarate. 2 L-Glutamate + NAD+ <=> L-Glutamine + 2-Oxoglutarate + NADH + H+ (R00093, EC 1.4.1.14). Catalysed by glutamate synthase (NADH): 413372.
2-Oxoglutarate <=> Succinyl-CoA. 2-Oxoglutarate + CoA + NAD+ <=> Succinyl-CoA + CO2 + NADH + H+ (R08549, EC 1.2.1.105). Catalysed by 2-oxoglutarate dehydrogenase E1 component: Nc73EF (408286), 413768; dihydrolipoyl dehydrogenase: 102655391, 551039; 2-oxoglutarate dehydrogenase E2 component (dihydrolipoamide succinyltransferase): 409155.
L-Glutamate <=> L-Glutamyl 5-phosphate. ATP + L-Glutamate <=> ADP + L-Glutamyl 5-phosphate (R00239, EC 2.7.2.11). Catalysed by delta-1-pyrroline-5-carboxylate synthetase: P5CS (412948).
Uroporphyrinogen I <=> Coproporphyrinogen I. Uroporphyrinogen I <=> Coproporphyrinogen I + 4 CO2 (R04972, EC 4.1.1.37). Catalysed by uroporphyrinogen decarboxylase: Urod.
Coproporphyrinogen III <=> Coproporphyrin III. Coproporphyrinogen III + 3 Oxygen <=> Coproporphyrin III + 3 Hydrogen peroxide (R04178, EC 1.3.3.15). Catalysed by protoporphyrinogen/coproporphyrinogen III oxidase: Ppox.
Heme <=> Biliverdin. Heme + 3 [Reduced NADPH---hemoprotein reductase] + 3 Oxygen <=> Biliverdin + CO + Fe2+ + 3 [Oxidized NADPH---hemoprotein reductase] + 3 H2O (R00311, EC 1.14.14.18). Catalysed by heme oxygenase 2: Ho (494506).
Heme <=> Heme O. Heme + H2O + trans,trans-Farnesyl diphosphate <=> Heme O + Diphosphate (R07411, EC 2.5.1.141). Catalysed by heme o synthase: Cox10 (409103).
Heme O <=> Heme A. Heme O + H2O + 2 Acceptor <=> Heme A + 2 Reduced acceptor (R07412, EC 1.17.99.9). Catalysed by heme a synthase: 410617.
3-Phospho-D-glycerate <=> 3-Phospho-D-glyceroyl phosphate. ATP + 3-Phospho-D-glycerate <=> ADP + 3-Phospho-D-glyceroyl phosphate (R01512, EC 2.7.2.3). Catalysed by phosphoglycerate kinase: Pgk (411576).
3-Phospho-D-glycerate <=> 3-Phosphonooxypyruvate. 3-Phospho-D-glycerate + NAD+ <=> 3-Phosphonooxypyruvate + NADH + H+ (R01513, EC 1.1.1.95). Catalysed by D-3-phosphoglycerate dehydrogenase / 2-oxoglutarate reductase: 725967.
L-Serine <=> Pyruvate. L-Serine <=> Pyruvate + Ammonia (R00220, EC 4.3.1.19). Catalysed by threonine dehydratase: 409058, 552523.
L-Serine <=> O-Phospho-L-serine. O-Phospho-L-serine + H2O <=> L-Serine + Orthophosphate (R00582, EC 3.1.3.3). Catalysed by phosphoserine phosphatase: aay (412674).
O-Phospho-L-serine <=> 3-Phosphonooxypyruvate. O-Phospho-L-serine + 2-Oxoglutarate <=> 3-Phosphonooxypyruvate + L-Glutamate (R04173, EC 2.6.1.52). Catalysed by phosphoserine aminotransferase: 412670.
L-Serine <=> L-Cysteine. L-Serine + Hydrogen sulfide <=> L-Cysteine + H2O (R00891, EC 4.2.1.22). Catalysed by cystathionine beta-synthase: Cbs (551341).
L-Serine <=> L-Cystathionine. L-Serine + L-Homocysteine <=> L-Cystathionine + H2O (R01290, EC 4.2.1.22). Catalysed by cystathionine beta-synthase: Cbs.
L-Cystathionine <=> L-Cysteine. L-Cystathionine + H2O <=> L-Cysteine + Ammonia + 2-Oxobutanoate (R01001, EC 4.4.1.1). Catalysed by cystathionine gamma-lyase: Cth (412460).
L-Cystathionine <=> L-Homocysteine. L-Cystathionine + H2O <=> L-Homocysteine + Ammonia + Pyruvate (R01286, EC 4.4.1.13). Catalysed by kynurenine---oxoglutarate transaminase / cysteine-S-conjugate beta-lyase / glutamine---phenylpyruvate transaminase: Kyat (724811).
2-Oxo-5-methylthiopentanoic acid <=> Homomethionine. 2-Oxo-5-methylthiopentanoic acid + L-Amino acid <=> Homomethionine + 2-Oxo acid (R08622, EC 2.6.1.-). Catalysed by branched-chain amino acid aminotransferase: Bcat.
L-Homocysteine <=> L-Methionine. S-Methyl-L-methionine + L-Homocysteine <=> 2 L-Methionine (R11063, EC 2.1.1.10). Catalysed by homocysteine S-methyltransferase: 550789, 725816.
D-Glycerate <=> 2-Phospho-D-glycerate. D-Glycerate + ATP <=> 2-Phospho-D-glycerate + ADP (R08572, EC 2.7.1.165). Catalysed by glycerate 2-kinase: 411541, 726367.
2-Phospho-D-glycerate <=> Phosphoenolpyruvate. 2-Phospho-D-glycerate <=> Phosphoenolpyruvate + H2O (R00658, EC 4.2.1.11). Catalysed by enolase 1/2/3: 102655754, Eno (552678).
2-Phospho-D-glycerate <=> 3-Phospho-D-glycerate (R01518, EC 5.4.2.11). Catalysed by 2,3-bisphosphoglycerate-dependent phosphoglycerate mutase: 552736.
Ammonia <=> L-Glutamine. L-Glutamine + H2O <=> L-Glutamate + Ammonia (R00256, EC 3.5.1.2, 6.3.5.5). Catalysed by glutaminase: GLS (408991); carbamoyl-phosphate synthase / aspartate carbamoyltransferase / dihydroorotase: rudimentary.
L-Proline <=> (S)-1-Pyrroline-5-carboxylate. L-Proline + NAD+ <=> (S)-1-Pyrroline-5-carboxylate + NADH + H+ (R01248, EC 1.5.1.2). Catalysed by pyrroline-5-carboxylate reductase: 408859, P5cr (412234).
L-Proline <=> (S)-1-Pyrroline-5-carboxylate. L-Proline + NADP+ <=> (S)-1-Pyrroline-5-carboxylate + NADPH + H+ (R01251, EC 1.5.1.2). Catalysed by pyrroline-5-carboxylate reductase: 408859, P5cr.
L-Proline <=> (S)-1-Pyrroline-5-carboxylate. L-Proline + Quinone <=> (S)-1-Pyrroline-5-carboxylate + Hydroquinone (R01253, EC 1.5.5.2). Catalysed by proline dehydrogenase: slgA (411808).
ATP + Glycerol <=> ADP + sn-Glycerol 3-phosphate (R00847, EC 2.7.1.30). Catalysed by glycerol kinase: 409199, 409261, Gk1 (551041).
ATP + Glycerone <=> ADP + Glycerone phosphate (R01011, EC 2.7.1.29). Catalysed by triose/dihydroxyacetone kinase / FAD-AMP lyase (cyclizing): 413697.
ADP <=> ATP. ATP + H2O <=> ADP + Orthophosphate (R00086, EC 3.6.1.15). Catalysed by nucleoside-triphosphatase: 725299.
ATP + 1-Acylglycerol <=> ADP + 1-Acyl-sn-glycerol 3-phosphate (R02757, EC 2.7.1.94). Catalysed by acylglycerol kinase: Mulk (727071).
Links 1-Acylglycerol and Glycerol. 1-Acylglycerol + H2O <=> Glycerol + Fatty acid (R01351, EC 3.1.1.23). Catalysed by abhydrolase domain-containing protein 16A: 411908.
Links Glycerol and D-Glyceraldehyde. Glycerol + NAD+ <=> D-Glyceraldehyde + NADH + H+ (R01036, EC 1.1.1.21). Catalysed by aldehyde reductase: 412163, 551968, 552018.
Links D-Glyceraldehyde and D-Glycerate. D-Glyceraldehyde + NAD+ + H2O <=> D-Glycerate + NADH + H+ (R01752, EC 1.2.1.3). Catalysed by aldehyde dehydrogenase (NAD+): 408559, Aldh; aldehyde dehydrogenase family 7 member A1: Aldh7A1.
Links Triacylglycerol and 1,2-Diacyl-sn-glycerol. Triacylglycerol + H2O <=> 1,2-Diacyl-sn-glycerol + Fatty acid (R02250, EC 3.1.1.3). Catalysed by bile salt-stimulated lipase: Est-6 (410928); pancreatic triacylglycerol lipase: 113219028, 409553, 411609, 726880, 727173; pancreatic lipase-related protein 2: 726817; patatin-like phospholipase domain-containing protein 2: bmm (551055).
1,2-Diacyl-sn-glycerol <=> Phosphatidate. Phosphatidate + H2O <=> 1,2-Diacyl-sn-glycerol + Orthophosphate (R02239, EC 3.1.3.4). Catalysed by phospholipid phosphatase: 724942, 727078; phosphatidate phosphatase LPIN: Lpin (410201); diacylglycerol diphosphate phosphatase / phosphatidate phosphatase: 551489.
Phosphatidylserine <=> Phosphatidylethanolamine. Phosphatidylserine <=> Phosphatidylethanolamine + CO2 (R02055, EC 4.1.1.65). Catalysed by phosphatidylserine decarboxylase: Pisd (727050).
Phosphatidylethanolamine <=> Phosphatidate. Phosphatidylethanolamine + H2O <=> Ethanolamine + Phosphatidate (R02051, EC 3.1.4.4). Catalysed by phospholipase D1/2: Pld (725119); phospholipase D3/4: 411715.
Phosphatidate <=> CDP-diacylglycerol. CTP + Phosphatidate <=> Diphosphate + CDP-diacylglycerol (R01799, EC 2.7.7.41). Catalysed by phosphatidate cytidylyltransferase: Cds (551231).
Phosphatidylcholine <=> Phosphatidate. Phosphatidylcholine + H2O <=> Phosphatidate + Choline (R01310, EC 3.1.4.4). Catalysed by phospholipase D1/2: Pld; phospholipase D3/4: 411715.

The pathway described above: Biosynthesis of secondary metabolites - Apis mellifera (honey bee)
KEGG pathway ame01110
Class: Pathway map
